Reactions with no subsystem in an organism or community that the file does not name (part 65 of 119)
Subsystem of pcSecKmarx_NG (edkerk/pcSecYeastSpecies), a genome-scale metabolic model of an organism or community that the file does not name. It holds 17609 reactions and 738 genes.

12695. Biding of KLMA_20085-SRPC-SRC to the translocator SEC61C SRCPC and SRC dissociation (KLMA_20085_co_translation_TC_sec_SEC61C_complex)
   2 H2O + 2 GTP + KLMA 20085 translocate 2 → H+ + 2 phosphate + 2 GDP + KLMA 20085 translocate 3  (cytoplasm)

12696. Biding of KLMA_20085-SRPC-SRC to the translocator SEC61C alternative SRCPC and SRC dissociation (KLMA_20085_co_translation_TC_sec_SSH1C_complex)
   2 H2O + 2 GTP + KLMA 20085 translocate 2 → H+ + 2 phosphate + 2 GDP + KLMA 20085 translocate 3  (cytoplasm)

12697. KLMA_20086 folding into c (KLMA_20086_folding_c)
   KLMA 20086 peptide → KLMA 20086 folding  (cytoplasm)

12698. KLMA_20086 Misfolding (KLMA_20086_misfold_c)
   KLMA 20086 folding → KLMA 20086 misfolding  (cytoplasm)

12699. KLMA_20086 Misfolding (KLMA_20086_degradation_misfolding_c)
   KLMA 20086 misfolding → KLMA 20086 subunit  (cytoplasm)

12700. r_KLMA_20086_subunit_degradation
   464 ATP + 464 H2O + KLMA 20086 subunit → 464 H+ + 464 ADP + 464 phosphate + 28 L-glycine + 22 L-serine + 16 L-glutamate + 11 L-glutamine + 22 L-aspartate + 26 L-alanine + 17 L-asparagine + 17 L-arginine + 27 L-threonine + 6 L-cysteine + 2 L-tryptophan + 8 L-methionine + 43 L-leucine + 21 L-valine + 25 L-isoleucine + 12 L-lysine + 28 L-proline + 6 L-histidine + 10 L-phenylalanine + 11 L-tyrosine  (cytoplasm)

12701. KLMA_20093 signal peptide recognition (KLMA_20093_co_translation_TC_sec_SRPC_complex)
   KLMA 20093 peptide → KLMA 20093 translocate 1  (cytoplasm)

12702. KLMA_20093 signal peptide recognition (KLMA_20093_co_translation_TC_sec_SRC_complex)
   KLMA 20093 translocate 1 → KLMA 20093 translocate 2  (cytoplasm)

12703. Biding of KLMA_20093-SRPC-SRC to the translocator SEC61C SRCPC and SRC dissociation (KLMA_20093_co_translation_TC_sec_SEC61C_complex)
   2 H2O + 2 GTP + KLMA 20093 translocate 2 → H+ + 2 phosphate + 2 GDP + KLMA 20093 translocate 3  (cytoplasm)

12704. Biding of KLMA_20093-SRPC-SRC to the translocator SEC61C alternative SRCPC and SRC dissociation (KLMA_20093_co_translation_TC_sec_SSH1C_complex)
   2 H2O + 2 GTP + KLMA 20093 translocate 2 → H+ + 2 phosphate + 2 GDP + KLMA 20093 translocate 3  (cytoplasm)

12705. KLMA_20098 folding into c (KLMA_20098_folding_c)
   KLMA 20098 peptide → KLMA 20098 folding  (cytoplasm)

12706. KLMA_20098 Misfolding (KLMA_20098_misfold_c)
   KLMA 20098 folding → KLMA 20098 misfolding  (cytoplasm)

12707. KLMA_20098 Misfolding (KLMA_20098_degradation_misfolding_c)
   KLMA 20098 misfolding → KLMA 20098 subunit  (cytoplasm)

12708. r_KLMA_20098_subunit_degradation
   338 ATP + 338 H2O + KLMA 20098 subunit → 338 H+ + 338 ADP + 338 phosphate + 12 L-glycine + 16 L-serine + 17 L-glutamate + 9 L-glutamine + 17 L-aspartate + 32 L-alanine + 10 L-asparagine + 11 L-arginine + 10 L-threonine + 6 L-tryptophan + 4 L-methionine + 29 L-leucine + 16 L-valine + 13 L-isoleucine + 25 L-lysine + 16 L-proline + 6 L-histidine + 5 L-phenylalanine + 7 L-tyrosine  (cytoplasm)

12709. KLMA_20099_Post_translation_PSTA_sec_RAC_complex
   KLMA 20099 peptide → KLMA 20099 translocate 1  (cytoplasm)

12710. KLMA_20099_Post_translation_PSTA_sec_Ssa1_Ydj1_Snl1_complex
   ATP + H2O + KLMA 20099 translocate 1 → H+ + ADP + phosphate + KLMA 20099 translocate 2  (cytoplasm)

12711. KLMA_20099_Post_translation_PSTA_sec_SEC61SEC63C_complex
   KLMA 20099 translocate 2 → KLMA 20099 translocate 3  (cytoplasm)

12712. KLMA_20110 folding into c (KLMA_20110_folding_c)
   KLMA 20110 peptide → KLMA 20110 folding  (cytoplasm)

12713. KLMA_20110 Misfolding (KLMA_20110_misfold_c)
   KLMA 20110 folding → KLMA 20110 misfolding  (cytoplasm)

12714. KLMA_20110 Misfolding (KLMA_20110_degradation_misfolding_c)
   KLMA 20110 misfolding → KLMA 20110 subunit  (cytoplasm)

12715. r_KLMA_20110_subunit_degradation
   1008 ATP + 1008 H2O + KLMA 20110 subunit → 1008 H+ + 1008 ADP + 1008 phosphate + 39 L-glycine + 60 L-serine + 65 L-glutamate + 36 L-glutamine + 51 L-aspartate + 37 L-alanine + 53 L-asparagine + 42 L-arginine + 37 L-threonine + 9 L-cysteine + L-tryptophan + 14 L-methionine + 89 L-leucine + 46 L-valine + 55 L-isoleucine + 53 L-lysine + 33 L-proline + 13 L-histidine + 22 L-phenylalanine + 22 L-tyrosine  (cytoplasm)

12716. KLMA_20114 signal peptide recognition (KLMA_20114_co_translation_TC_sec_SRPC_complex)
   KLMA 20114 peptide → KLMA 20114 translocate 1  (cytoplasm)

12717. KLMA_20114 signal peptide recognition (KLMA_20114_co_translation_TC_sec_SRC_complex)
   KLMA 20114 translocate 1 → KLMA 20114 translocate 2  (cytoplasm)

12718. Biding of KLMA_20114-SRPC-SRC to the translocator SEC61C SRCPC and SRC dissociation (KLMA_20114_co_translation_TC_sec_SEC61C_complex)
   2 H2O + 2 GTP + KLMA 20114 translocate 2 → H+ + 2 phosphate + 2 GDP + KLMA 20114 translocate 3  (cytoplasm)

12719. Biding of KLMA_20114-SRPC-SRC to the translocator SEC61C alternative SRCPC and SRC dissociation (KLMA_20114_co_translation_TC_sec_SSH1C_complex)
   2 H2O + 2 GTP + KLMA 20114 translocate 2 → H+ + 2 phosphate + 2 GDP + KLMA 20114 translocate 3  (cytoplasm)

12720. KLMA_20129_Post_translation_PSTA_sec_RAC_complex
   KLMA 20129 peptide → KLMA 20129 translocate 1  (cytoplasm)

12721. KLMA_20129_Post_translation_PSTA_sec_Ssa1_Ydj1_Snl1_complex
   ATP + H2O + KLMA 20129 translocate 1 → H+ + ADP + phosphate + KLMA 20129 translocate 2  (cytoplasm)

12722. KLMA_20129_Post_translation_PSTA_sec_SEC61SEC63C_complex
   KLMA 20129 translocate 2 → KLMA 20129 translocate 3  (cytoplasm)

12723. KLMA_20151 signal peptide recognition (KLMA_20151_co_translation_TC_sec_SRPC_complex)
   KLMA 20151 peptide → KLMA 20151 translocate 1  (cytoplasm)

12724. KLMA_20151 signal peptide recognition (KLMA_20151_co_translation_TC_sec_SRC_complex)
   KLMA 20151 translocate 1 → KLMA 20151 translocate 2  (cytoplasm)

12725. Biding of KLMA_20151-SRPC-SRC to the translocator SEC61C SRCPC and SRC dissociation (KLMA_20151_co_translation_TC_sec_SEC61C_complex)
   2 H2O + 2 GTP + KLMA 20151 translocate 2 → H+ + 2 phosphate + 2 GDP + KLMA 20151 translocate 3  (cytoplasm)

12726. Biding of KLMA_20151-SRPC-SRC to the translocator SEC61C alternative SRCPC and SRC dissociation (KLMA_20151_co_translation_TC_sec_SSH1C_complex)
   2 H2O + 2 GTP + KLMA 20151 translocate 2 → H+ + 2 phosphate + 2 GDP + KLMA 20151 translocate 3  (cytoplasm)

12727. KLMA_20153 folding into c (KLMA_20153_folding_c)
   KLMA 20153 peptide → KLMA 20153 folding  (cytoplasm)

12728. KLMA_20153 Misfolding (KLMA_20153_misfold_c)
   KLMA 20153 folding → KLMA 20153 misfolding  (cytoplasm)

12729. KLMA_20153 Misfolding (KLMA_20153_degradation_misfolding_c)
   KLMA 20153 misfolding → KLMA 20153 subunit  (cytoplasm)

12730. r_KLMA_20153_subunit_degradation
   556 ATP + 556 H2O + KLMA 20153 subunit → 556 H+ + 556 ADP + 556 phosphate + 27 L-glycine + 35 L-serine + 18 L-glutamate + 20 L-glutamine + 26 L-aspartate + 21 L-alanine + 33 L-asparagine + 16 L-arginine + 18 L-threonine + 6 L-cysteine + 10 L-tryptophan + 14 L-methionine + 48 L-leucine + 34 L-valine + 21 L-isoleucine + 22 L-lysine + 21 L-proline + 7 L-histidine + 12 L-phenylalanine + 20 L-tyrosine  (cytoplasm)

12731. KLMA_20155 folding into c (KLMA_20155_folding_c)
   KLMA 20155 peptide → KLMA 20155 folding  (cytoplasm)

12732. KLMA_20155 Misfolding (KLMA_20155_misfold_c)
   KLMA 20155 folding → KLMA 20155 misfolding  (cytoplasm)

12733. KLMA_20155 Misfolding (KLMA_20155_degradation_misfolding_c)
   KLMA 20155 misfolding → KLMA 20155 subunit  (cytoplasm)

12734. r_KLMA_20155_subunit_degradation
   917 ATP + 917 H2O + KLMA 20155 subunit → 917 H+ + 917 ADP + 917 phosphate + 45 L-glycine + 53 L-serine + 55 L-glutamate + 26 L-glutamine + 40 L-aspartate + 40 L-alanine + 32 L-asparagine + 36 L-arginine + 40 L-threonine + 16 L-cysteine + 3 L-tryptophan + 13 L-methionine + 79 L-leucine + 46 L-valine + 51 L-isoleucine + 42 L-lysine + 25 L-proline + 23 L-histidine + 25 L-phenylalanine + 17 L-tyrosine  (cytoplasm)

12735. KLMA_20165 folding into c (KLMA_20165_folding_c)
   KLMA 20165 peptide → KLMA 20165 folding  (cytoplasm)

12736. KLMA_20165 Misfolding (KLMA_20165_misfold_c)
   KLMA 20165 folding → KLMA 20165 misfolding  (cytoplasm)

12737. KLMA_20165 Misfolding (KLMA_20165_degradation_misfolding_c)
   KLMA 20165 misfolding → KLMA 20165 subunit  (cytoplasm)

12738. r_KLMA_20165_subunit_degradation
   295 ATP + 295 H2O + KLMA 20165 subunit → 295 H+ + 295 ADP + 295 phosphate + 16 L-glycine + 12 L-serine + 15 L-glutamate + 9 L-glutamine + 18 L-aspartate + 14 L-alanine + 7 L-asparagine + 9 L-arginine + 10 L-threonine + 4 L-cysteine + 2 L-tryptophan + 9 L-methionine + 23 L-leucine + 13 L-valine + 14 L-isoleucine + 24 L-lysine + 16 L-proline + 5 L-histidine + 5 L-phenylalanine + 3 L-tyrosine  (cytoplasm)

12739. KLMA_20181 folding into c (KLMA_20181_folding_c)
   KLMA 20181 peptide → KLMA 20181 folding  (cytoplasm)

12740. KLMA_20181 Misfolding (KLMA_20181_misfold_c)
   KLMA 20181 folding → KLMA 20181 misfolding  (cytoplasm)

12741. KLMA_20181 Misfolding (KLMA_20181_degradation_misfolding_c)
   KLMA 20181 misfolding → KLMA 20181 subunit  (cytoplasm)

12742. r_KLMA_20181_subunit_degradation
   479 ATP + 479 H2O + KLMA 20181 subunit → 479 H+ + 479 ADP + 479 phosphate + 30 L-glycine + 13 L-serine + 29 L-glutamate + 20 L-glutamine + 17 L-aspartate + 20 L-alanine + 14 L-asparagine + 20 L-arginine + 14 L-threonine + 8 L-cysteine + 8 L-tryptophan + 12 L-methionine + 35 L-leucine + 29 L-valine + 21 L-isoleucine + 20 L-lysine + 20 L-proline + 10 L-histidine + 20 L-phenylalanine + 10 L-tyrosine  (cytoplasm)

12743. KLMA_20193_Post_translation_PSTA_sec_RAC_complex
   KLMA 20193 peptide → KLMA 20193 translocate 1  (cytoplasm)

12744. KLMA_20193_Post_translation_PSTA_sec_Ssa1_Ydj1_Snl1_complex
   ATP + H2O + KLMA 20193 translocate 1 → H+ + ADP + phosphate + KLMA 20193 translocate 2  (cytoplasm)

12745. KLMA_20193_Post_translation_PSTA_sec_SEC61SEC63C_complex
   KLMA 20193 translocate 2 → KLMA 20193 translocate 3  (cytoplasm)

12746. KLMA_20202_Post_translation_PSTA_sec_RAC_complex
   KLMA 20202 peptide → KLMA 20202 translocate 1  (cytoplasm)

12747. KLMA_20202_Post_translation_PSTA_sec_Ssa1_Ydj1_Snl1_complex
   ATP + H2O + KLMA 20202 translocate 1 → H+ + ADP + phosphate + KLMA 20202 translocate 2  (cytoplasm)

12748. KLMA_20202_Post_translation_PSTA_sec_SEC61SEC63C_complex
   KLMA 20202 translocate 2 → KLMA 20202 translocate 3  (cytoplasm)

12749. KLMA_20208_Post_translation_PSTA_sec_RAC_complex
   KLMA 20208 peptide → KLMA 20208 translocate 1  (cytoplasm)

12750. KLMA_20208_Post_translation_PSTA_sec_Ssa1_Ydj1_Snl1_complex
   ATP + H2O + KLMA 20208 translocate 1 → H+ + ADP + phosphate + KLMA 20208 translocate 2  (cytoplasm)

12751. KLMA_20208_Post_translation_PSTA_sec_SEC61SEC63C_complex
   KLMA 20208 translocate 2 → KLMA 20208 translocate 3  (cytoplasm)

12752. KLMA_20220 folding into c (KLMA_20220_folding_c)
   KLMA 20220 peptide → KLMA 20220 folding  (cytoplasm)

12753. KLMA_20220 Misfolding (KLMA_20220_misfold_c)
   KLMA 20220 folding → KLMA 20220 misfolding  (cytoplasm)

12754. KLMA_20220 Misfolding (KLMA_20220_degradation_misfolding_c)
   KLMA 20220 misfolding → KLMA 20220 subunit  (cytoplasm)

12755. r_KLMA_20220_subunit_degradation
   534 ATP + 534 H2O + KLMA 20220 subunit → 534 H+ + 534 ADP + 534 phosphate + 49 L-glycine + 26 L-serine + 25 L-glutamate + 16 L-glutamine + 16 L-aspartate + 42 L-alanine + 17 L-asparagine + 14 L-arginine + 21 L-threonine + 6 L-cysteine + 11 L-methionine + 38 L-leucine + 34 L-valine + 26 L-isoleucine + 30 L-lysine + 15 L-proline + 5 L-histidine + 13 L-phenylalanine + 8 L-tyrosine  (cytoplasm)

12756. KLMA_20221 signal peptide recognition (KLMA_20221_co_translation_TC_sec_SRPC_complex)
   KLMA 20221 peptide → KLMA 20221 translocate 1  (cytoplasm)

12757. KLMA_20221 signal peptide recognition (KLMA_20221_co_translation_TC_sec_SRC_complex)
   KLMA 20221 translocate 1 → KLMA 20221 translocate 2  (cytoplasm)

12758. Biding of KLMA_20221-SRPC-SRC to the translocator SEC61C SRCPC and SRC dissociation (KLMA_20221_co_translation_TC_sec_SEC61C_complex)
   2 H2O + 2 GTP + KLMA 20221 translocate 2 → H+ + 2 phosphate + 2 GDP + KLMA 20221 translocate 3  (cytoplasm)

12759. Biding of KLMA_20221-SRPC-SRC to the translocator SEC61C alternative SRCPC and SRC dissociation (KLMA_20221_co_translation_TC_sec_SSH1C_complex)
   2 H2O + 2 GTP + KLMA 20221 translocate 2 → H+ + 2 phosphate + 2 GDP + KLMA 20221 translocate 3  (cytoplasm)

12760. KLMA_20246 folding into c (KLMA_20246_folding_c)
   KLMA 20246 peptide → KLMA 20246 folding  (cytoplasm)

12761. KLMA_20246 Misfolding (KLMA_20246_misfold_c)
   KLMA 20246 folding → KLMA 20246 misfolding  (cytoplasm)

12762. KLMA_20246 Misfolding (KLMA_20246_degradation_misfolding_c)
   KLMA 20246 misfolding → KLMA 20246 subunit  (cytoplasm)

12763. r_KLMA_20246_subunit_degradation
   516 ATP + 516 H2O + KLMA 20246 subunit → 516 H+ + 516 ADP + 516 phosphate + 19 L-glycine + 36 L-serine + 31 L-glutamate + 15 L-glutamine + 23 L-aspartate + 30 L-alanine + 17 L-asparagine + 12 L-arginine + 31 L-threonine + 4 L-cysteine + 6 L-tryptophan + 7 L-methionine + 43 L-leucine + 20 L-valine + 17 L-isoleucine + 31 L-lysine + 17 L-proline + 7 L-histidine + 20 L-phenylalanine + 12 L-tyrosine  (cytoplasm)

12764. KLMA_20256 folding into c (KLMA_20256_folding_c)
   KLMA 20256 peptide → KLMA 20256 folding  (cytoplasm)

12765. KLMA_20256 Misfolding (KLMA_20256_misfold_c)
   KLMA 20256 folding → KLMA 20256 misfolding  (cytoplasm)

12766. KLMA_20256 Misfolding (KLMA_20256_degradation_misfolding_c)
   KLMA 20256 misfolding → KLMA 20256 subunit  (cytoplasm)

12767. r_KLMA_20256_subunit_degradation
   1173 ATP + 1173 H2O + KLMA 20256 subunit → 1173 H+ + 1173 ADP + 1173 phosphate + 55 L-glycine + 54 L-serine + 65 L-glutamate + 44 L-glutamine + 60 L-aspartate + 53 L-alanine + 49 L-asparagine + 44 L-arginine + 45 L-threonine + 5 L-cysteine + 17 L-tryptophan + 15 L-methionine + 80 L-leucine + 53 L-valine + 70 L-isoleucine + 59 L-lysine + 36 L-proline + 23 L-histidine + 41 L-phenylalanine + 36 L-tyrosine  (cytoplasm)

12768. KLMA_20258_Post_translation_PSTA_sec_RAC_complex
   KLMA 20258 peptide → KLMA 20258 translocate 1  (cytoplasm)

12769. KLMA_20258_Post_translation_PSTA_sec_Ssa1_Ydj1_Snl1_complex
   ATP + H2O + KLMA 20258 translocate 1 → H+ + ADP + phosphate + KLMA 20258 translocate 2  (cytoplasm)

12770. KLMA_20258_Post_translation_PSTA_sec_SEC61SEC63C_complex
   KLMA 20258 translocate 2 → KLMA 20258 translocate 3  (cytoplasm)

12771. KLMA_20259 folding into c (KLMA_20259_folding_c)
   KLMA 20259 peptide → KLMA 20259 folding  (cytoplasm)

12772. KLMA_20259 Misfolding (KLMA_20259_misfold_c)
   KLMA 20259 folding → KLMA 20259 misfolding  (cytoplasm)

12773. KLMA_20259 Misfolding (KLMA_20259_degradation_misfolding_c)
   KLMA 20259 misfolding → KLMA 20259 subunit  (cytoplasm)

12774. r_KLMA_20259_subunit_degradation
   646 ATP + 646 H2O + KLMA 20259 subunit → 646 H+ + 646 ADP + 646 phosphate + 37 L-glycine + 42 L-serine + 35 L-glutamate + 17 L-glutamine + 32 L-aspartate + 27 L-alanine + 13 L-asparagine + 17 L-arginine + 25 L-threonine + 5 L-cysteine + 8 L-tryptophan + 11 L-methionine + 38 L-leucine + 27 L-valine + 37 L-isoleucine + 36 L-lysine + 30 L-proline + 13 L-histidine + 28 L-phenylalanine + 20 L-tyrosine  (cytoplasm)

12775. KLMA_20262_Post_translation_PSTA_sec_RAC_complex
   KLMA 20262 peptide → KLMA 20262 translocate 1  (cytoplasm)

12776. KLMA_20262_Post_translation_PSTA_sec_Ssa1_Ydj1_Snl1_complex
   ATP + H2O + KLMA 20262 translocate 1 → H+ + ADP + phosphate + KLMA 20262 translocate 2  (cytoplasm)

12777. KLMA_20262_Post_translation_PSTA_sec_SEC61SEC63C_complex
   KLMA 20262 translocate 2 → KLMA 20262 translocate 3  (cytoplasm)

12778. KLMA_20272 signal peptide recognition (KLMA_20272_co_translation_TC_sec_SRPC_complex)
   KLMA 20272 peptide → KLMA 20272 translocate 1  (cytoplasm)

12779. KLMA_20272 signal peptide recognition (KLMA_20272_co_translation_TC_sec_SRC_complex)
   KLMA 20272 translocate 1 → KLMA 20272 translocate 2  (cytoplasm)

12780. Biding of KLMA_20272-SRPC-SRC to the translocator SEC61C SRCPC and SRC dissociation (KLMA_20272_co_translation_TC_sec_SEC61C_complex)
   2 H2O + 2 GTP + KLMA 20272 translocate 2 → H+ + 2 phosphate + 2 GDP + KLMA 20272 translocate 3  (cytoplasm)

12781. Biding of KLMA_20272-SRPC-SRC to the translocator SEC61C alternative SRCPC and SRC dissociation (KLMA_20272_co_translation_TC_sec_SSH1C_complex)
   2 H2O + 2 GTP + KLMA 20272 translocate 2 → H+ + 2 phosphate + 2 GDP + KLMA 20272 translocate 3  (cytoplasm)

12782. KLMA_20276 folding into c (KLMA_20276_folding_c)
   KLMA 20276 peptide → KLMA 20276 folding  (cytoplasm)

12783. KLMA_20276 Misfolding (KLMA_20276_misfold_c)
   KLMA 20276 folding → KLMA 20276 misfolding  (cytoplasm)

12784. KLMA_20276 Misfolding (KLMA_20276_degradation_misfolding_c)
   KLMA 20276 misfolding → KLMA 20276 subunit  (cytoplasm)

12785. r_KLMA_20276_subunit_degradation
   799 ATP + 799 H2O + KLMA 20276 subunit → 799 H+ + 799 ADP + 799 phosphate + 31 L-glycine + 49 L-serine + 45 L-glutamate + 27 L-glutamine + 41 L-aspartate + 30 L-alanine + 29 L-asparagine + 25 L-arginine + 28 L-threonine + 12 L-cysteine + 13 L-tryptophan + 13 L-methionine + 66 L-leucine + 35 L-valine + 38 L-isoleucine + 35 L-lysine + 35 L-proline + 17 L-histidine + 25 L-phenylalanine + 22 L-tyrosine  (cytoplasm)

12786. KLMA_20284 signal peptide recognition (KLMA_20284_co_translation_TC_sec_SRPC_complex)
   KLMA 20284 peptide → KLMA 20284 translocate 1  (cytoplasm)

12787. KLMA_20284 signal peptide recognition (KLMA_20284_co_translation_TC_sec_SRC_complex)
   KLMA 20284 translocate 1 → KLMA 20284 translocate 2  (cytoplasm)

12788. Biding of KLMA_20284-SRPC-SRC to the translocator SEC61C SRCPC and SRC dissociation (KLMA_20284_co_translation_TC_sec_SEC61C_complex)
   2 H2O + 2 GTP + KLMA 20284 translocate 2 → H+ + 2 phosphate + 2 GDP + KLMA 20284 translocate 3  (cytoplasm)

12789. Biding of KLMA_20284-SRPC-SRC to the translocator SEC61C alternative SRCPC and SRC dissociation (KLMA_20284_co_translation_TC_sec_SSH1C_complex)
   2 H2O + 2 GTP + KLMA 20284 translocate 2 → H+ + 2 phosphate + 2 GDP + KLMA 20284 translocate 3  (cytoplasm)

12790. KLMA_20288 folding into c (KLMA_20288_folding_c)
   KLMA 20288 peptide → KLMA 20288 folding  (cytoplasm)

12791. KLMA_20288 Misfolding (KLMA_20288_misfold_c)
   KLMA 20288 folding → KLMA 20288 misfolding  (cytoplasm)

12792. KLMA_20288 Misfolding (KLMA_20288_degradation_misfolding_c)
   KLMA 20288 misfolding → KLMA 20288 subunit  (cytoplasm)

12793. r_KLMA_20288_subunit_degradation
   640 ATP + 640 H2O + KLMA 20288 subunit → 640 H+ + 640 ADP + 640 phosphate + 34 L-glycine + 35 L-serine + 31 L-glutamate + 11 L-glutamine + 36 L-aspartate + 34 L-alanine + 22 L-asparagine + 13 L-arginine + 32 L-threonine + 2 L-cysteine + 4 L-tryptophan + 7 L-methionine + 49 L-leucine + 38 L-valine + 41 L-isoleucine + 42 L-lysine + 20 L-proline + 13 L-histidine + 16 L-phenylalanine + 14 L-tyrosine  (cytoplasm)

12794. KLMA_20290 folding into c (KLMA_20290_folding_c)
   KLMA 20290 peptide → KLMA 20290 folding  (cytoplasm)

12795. KLMA_20290 Misfolding (KLMA_20290_misfold_c)
   KLMA 20290 folding → KLMA 20290 misfolding  (cytoplasm)

12796. KLMA_20290 Misfolding (KLMA_20290_degradation_misfolding_c)
   KLMA 20290 misfolding → KLMA 20290 subunit  (cytoplasm)

12797. r_KLMA_20290_subunit_degradation
   445 ATP + 445 H2O + KLMA 20290 subunit → 445 H+ + 445 ADP + 445 phosphate + 28 L-glycine + 19 L-serine + 22 L-glutamate + 7 L-glutamine + 22 L-aspartate + 33 L-alanine + 8 L-asparagine + 19 L-arginine + 9 L-threonine + 9 L-cysteine + 2 L-tryptophan + 8 L-methionine + 33 L-leucine + 21 L-valine + 27 L-isoleucine + 20 L-lysine + 19 L-proline + 10 L-histidine + 14 L-phenylalanine + 14 L-tyrosine  (cytoplasm)

12798. KLMA_20296 folding into c (KLMA_20296_folding_c)
   KLMA 20296 peptide → KLMA 20296 folding  (cytoplasm)

12799. KLMA_20296 Misfolding (KLMA_20296_misfold_c)
   KLMA 20296 folding → KLMA 20296 misfolding  (cytoplasm)

12800. KLMA_20296 Misfolding (KLMA_20296_degradation_misfolding_c)
   KLMA 20296 misfolding → KLMA 20296 subunit  (cytoplasm)

12801. r_KLMA_20296_subunit_degradation
   462 ATP + 462 H2O + KLMA 20296 subunit → 462 H+ + 462 ADP + 462 phosphate + 24 L-glycine + 36 L-serine + 19 L-glutamate + 7 L-glutamine + 23 L-aspartate + 24 L-alanine + 14 L-asparagine + 19 L-arginine + 26 L-threonine + 3 L-cysteine + 3 L-tryptophan + 9 L-methionine + 21 L-leucine + 23 L-valine + 31 L-isoleucine + 23 L-lysine + 17 L-proline + 9 L-histidine + 12 L-phenylalanine + 14 L-tyrosine  (cytoplasm)

12802. KLMA_20304 folding into c (KLMA_20304_folding_c)
   KLMA 20304 peptide → KLMA 20304 folding  (cytoplasm)

12803. KLMA_20304 Misfolding (KLMA_20304_misfold_c)
   KLMA 20304 folding → KLMA 20304 misfolding  (cytoplasm)

12804. KLMA_20304 Misfolding (KLMA_20304_degradation_misfolding_c)
   KLMA 20304 misfolding → KLMA 20304 subunit  (cytoplasm)

12805. r_KLMA_20304_subunit_degradation
   464 ATP + 464 H2O + KLMA 20304 subunit → 464 H+ + 464 ADP + 464 phosphate + 28 L-glycine + 38 L-serine + 14 L-glutamate + 21 L-glutamine + 18 L-aspartate + 25 L-alanine + 12 L-asparagine + 6 L-arginine + 25 L-threonine + 4 L-cysteine + 3 L-tryptophan + 5 L-methionine + 36 L-leucine + 34 L-valine + 24 L-isoleucine + 25 L-lysine + 11 L-proline + 7 L-histidine + 13 L-phenylalanine + 9 L-tyrosine  (cytoplasm)

12806. KLMA_20305 folding into c (KLMA_20305_folding_c)
   KLMA 20305 peptide → KLMA 20305 folding  (cytoplasm)

12807. KLMA_20305 Misfolding (KLMA_20305_misfold_c)
   KLMA 20305 folding → KLMA 20305 misfolding  (cytoplasm)

12808. KLMA_20305 Misfolding (KLMA_20305_degradation_misfolding_c)
   KLMA 20305 misfolding → KLMA 20305 subunit  (cytoplasm)

12809. r_KLMA_20305_subunit_degradation
   609 ATP + 609 H2O + KLMA 20305 subunit → 609 H+ + 609 ADP + 609 phosphate + 36 L-glycine + 28 L-serine + 34 L-glutamate + 17 L-glutamine + 22 L-aspartate + 38 L-alanine + 19 L-asparagine + 23 L-arginine + 24 L-threonine + 4 L-cysteine + 2 L-tryptophan + 12 L-methionine + 39 L-leucine + 32 L-valine + 29 L-isoleucine + 33 L-lysine + 26 L-proline + 13 L-histidine + 18 L-phenylalanine + 21 L-tyrosine  (cytoplasm)

12810. KLMA_20308_Post_translation_PSTA_sec_RAC_complex
   KLMA 20308 peptide → KLMA 20308 translocate 1  (cytoplasm)

12811. KLMA_20308_Post_translation_PSTA_sec_Ssa1_Ydj1_Snl1_complex
   ATP + H2O + KLMA 20308 translocate 1 → H+ + ADP + phosphate + KLMA 20308 translocate 2  (cytoplasm)

12812. KLMA_20308_Post_translation_PSTA_sec_SEC61SEC63C_complex
   KLMA 20308 translocate 2 → KLMA 20308 translocate 3  (cytoplasm)

12813. KLMA_20319 signal peptide recognition (KLMA_20319_co_translation_TC_sec_SRPC_complex)
   KLMA 20319 peptide → KLMA 20319 translocate 1  (cytoplasm)

12814. KLMA_20319 signal peptide recognition (KLMA_20319_co_translation_TC_sec_SRC_complex)
   KLMA 20319 translocate 1 → KLMA 20319 translocate 2  (cytoplasm)

12815. Biding of KLMA_20319-SRPC-SRC to the translocator SEC61C SRCPC and SRC dissociation (KLMA_20319_co_translation_TC_sec_SEC61C_complex)
   2 H2O + 2 GTP + KLMA 20319 translocate 2 → H+ + 2 phosphate + 2 GDP + KLMA 20319 translocate 3  (cytoplasm)

12816. Biding of KLMA_20319-SRPC-SRC to the translocator SEC61C alternative SRCPC and SRC dissociation (KLMA_20319_co_translation_TC_sec_SSH1C_complex)
   2 H2O + 2 GTP + KLMA 20319 translocate 2 → H+ + 2 phosphate + 2 GDP + KLMA 20319 translocate 3  (cytoplasm)

12817. KLMA_20323_Post_translation_PSTA_sec_RAC_complex
   KLMA 20323 peptide → KLMA 20323 translocate 1  (cytoplasm)

12818. KLMA_20323_Post_translation_PSTA_sec_Ssa1_Ydj1_Snl1_complex
   ATP + H2O + KLMA 20323 translocate 1 → H+ + ADP + phosphate + KLMA 20323 translocate 2  (cytoplasm)

12819. KLMA_20323_Post_translation_PSTA_sec_SEC61SEC63C_complex
   KLMA 20323 translocate 2 → KLMA 20323 translocate 3  (cytoplasm)

12820. KLMA_20326_Post_translation_PSTA_sec_RAC_complex
   KLMA 20326 peptide → KLMA 20326 translocate 1  (cytoplasm)

12821. KLMA_20326_Post_translation_PSTA_sec_Ssa1_Ydj1_Snl1_complex
   ATP + H2O + KLMA 20326 translocate 1 → H+ + ADP + phosphate + KLMA 20326 translocate 2  (cytoplasm)

12822. KLMA_20326_Post_translation_PSTA_sec_SEC61SEC63C_complex
   KLMA 20326 translocate 2 → KLMA 20326 translocate 3  (cytoplasm)

12823. KLMA_20331 folding into c (KLMA_20331_folding_c)
   KLMA 20331 peptide → KLMA 20331 folding  (cytoplasm)

12824. KLMA_20331 Misfolding (KLMA_20331_misfold_c)
   KLMA 20331 folding → KLMA 20331 misfolding  (cytoplasm)

12825. KLMA_20331 Misfolding (KLMA_20331_degradation_misfolding_c)
   KLMA 20331 misfolding → KLMA 20331 subunit  (cytoplasm)

12826. r_KLMA_20331_subunit_degradation
   483 ATP + 483 H2O + KLMA 20331 subunit → 483 H+ + 483 ADP + 483 phosphate + 16 L-glycine + 21 L-serine + 34 L-glutamate + 16 L-glutamine + 19 L-aspartate + 22 L-alanine + 19 L-asparagine + 17 L-arginine + 19 L-threonine + 6 L-cysteine + 7 L-tryptophan + 7 L-methionine + 37 L-leucine + 21 L-valine + 9 L-isoleucine + 30 L-lysine + 27 L-proline + 12 L-histidine + 18 L-phenylalanine + 16 L-tyrosine  (cytoplasm)

12827. KLMA_20332 folding into c (KLMA_20332_folding_c)
   KLMA 20332 peptide → KLMA 20332 folding  (cytoplasm)

12828. KLMA_20332 Misfolding (KLMA_20332_misfold_c)
   KLMA 20332 folding → KLMA 20332 misfolding  (cytoplasm)

12829. KLMA_20332 Misfolding (KLMA_20332_degradation_misfolding_c)
   KLMA 20332 misfolding → KLMA 20332 subunit  (cytoplasm)

12830. r_KLMA_20332_subunit_degradation
   898 ATP + 898 H2O + KLMA 20332 subunit → 898 H+ + 898 ADP + 898 phosphate + 52 L-glycine + 39 L-serine + 42 L-glutamate + 14 L-glutamine + 51 L-aspartate + 43 L-alanine + 38 L-asparagine + 19 L-arginine + 53 L-threonine + 14 L-cysteine + 6 L-tryptophan + 9 L-methionine + 58 L-leucine + 49 L-valine + 37 L-isoleucine + 50 L-lysine + 38 L-proline + 14 L-histidine + 33 L-phenylalanine + 33 L-tyrosine  (cytoplasm)

12831. KLMA_20333 folding into c (KLMA_20333_folding_c)
   KLMA 20333 peptide → KLMA 20333 folding  (cytoplasm)

12832. KLMA_20333 Misfolding (KLMA_20333_misfold_c)
   KLMA 20333 folding → KLMA 20333 misfolding  (cytoplasm)

12833. KLMA_20333 Misfolding (KLMA_20333_degradation_misfolding_c)
   KLMA 20333 misfolding → KLMA 20333 subunit  (cytoplasm)

12834. r_KLMA_20333_subunit_degradation
   657 ATP + 657 H2O + KLMA 20333 subunit → 657 H+ + 657 ADP + 657 phosphate + 36 L-glycine + 38 L-serine + 36 L-glutamate + 16 L-glutamine + 26 L-aspartate + 32 L-alanine + 26 L-asparagine + 13 L-arginine + 26 L-threonine + 13 L-cysteine + 3 L-tryptophan + 10 L-methionine + 50 L-leucine + 37 L-valine + 30 L-isoleucine + 38 L-lysine + 24 L-proline + 7 L-histidine + 25 L-phenylalanine + 21 L-tyrosine  (cytoplasm)

12835. KLMA_20354 folding into c (KLMA_20354_folding_c)
   KLMA 20354 peptide → KLMA 20354 folding  (cytoplasm)

12836. KLMA_20354 Misfolding (KLMA_20354_misfold_c)
   KLMA 20354 folding → KLMA 20354 misfolding  (cytoplasm)

12837. KLMA_20354 Misfolding (KLMA_20354_degradation_misfolding_c)
   KLMA 20354 misfolding → KLMA 20354 subunit  (cytoplasm)

12838. r_KLMA_20354_subunit_degradation
   507 ATP + 507 H2O + KLMA 20354 subunit → 507 H+ + 507 ADP + 507 phosphate + 29 L-glycine + 31 L-serine + 21 L-glutamate + 13 L-glutamine + 20 L-aspartate + 44 L-alanine + 20 L-asparagine + 12 L-arginine + 25 L-threonine + 2 L-tryptophan + 4 L-methionine + 39 L-leucine + 30 L-valine + 25 L-isoleucine + 21 L-lysine + 17 L-proline + 14 L-histidine + 13 L-phenylalanine + 11 L-tyrosine  (cytoplasm)

12839. KLMA_20366 signal peptide recognition (KLMA_20366_co_translation_TC_sec_SRPC_complex)
   KLMA 20366 peptide → KLMA 20366 translocate 1  (cytoplasm)

12840. KLMA_20366 signal peptide recognition (KLMA_20366_co_translation_TC_sec_SRC_complex)
   KLMA 20366 translocate 1 → KLMA 20366 translocate 2  (cytoplasm)

12841. Biding of KLMA_20366-SRPC-SRC to the translocator SEC61C SRCPC and SRC dissociation (KLMA_20366_co_translation_TC_sec_SEC61C_complex)
   2 H2O + 2 GTP + KLMA 20366 translocate 2 → H+ + 2 phosphate + 2 GDP + KLMA 20366 translocate 3  (cytoplasm)

12842. Biding of KLMA_20366-SRPC-SRC to the translocator SEC61C alternative SRCPC and SRC dissociation (KLMA_20366_co_translation_TC_sec_SSH1C_complex)
   2 H2O + 2 GTP + KLMA 20366 translocate 2 → H+ + 2 phosphate + 2 GDP + KLMA 20366 translocate 3  (cytoplasm)

12843. KLMA_20368_Post_translation_PSTA_sec_RAC_complex
   KLMA 20368 peptide → KLMA 20368 translocate 1  (cytoplasm)

12844. KLMA_20368_Post_translation_PSTA_sec_Ssa1_Ydj1_Snl1_complex
   ATP + H2O + KLMA 20368 translocate 1 → H+ + ADP + phosphate + KLMA 20368 translocate 2  (cytoplasm)

12845. KLMA_20368_Post_translation_PSTA_sec_SEC61SEC63C_complex
   KLMA 20368 translocate 2 → KLMA 20368 translocate 3  (cytoplasm)

12846. KLMA_20370 folding into c (KLMA_20370_folding_c)
   KLMA 20370 peptide → KLMA 20370 folding  (cytoplasm)

12847. KLMA_20370 Misfolding (KLMA_20370_misfold_c)
   KLMA 20370 folding → KLMA 20370 misfolding  (cytoplasm)

12848. KLMA_20370 Misfolding (KLMA_20370_degradation_misfolding_c)
   KLMA 20370 misfolding → KLMA 20370 subunit  (cytoplasm)

12849. r_KLMA_20370_subunit_degradation
   633 ATP + 633 H2O + KLMA 20370 subunit → 633 H+ + 633 ADP + 633 phosphate + 30 L-glycine + 38 L-serine + 37 L-glutamate + 23 L-glutamine + 25 L-aspartate + 30 L-alanine + 28 L-asparagine + 15 L-arginine + 26 L-threonine + 2 L-cysteine + 6 L-tryptophan + 5 L-methionine + 52 L-leucine + 26 L-valine + 31 L-isoleucine + 37 L-lysine + 25 L-proline + 7 L-histidine + 29 L-phenylalanine + 16 L-tyrosine  (cytoplasm)

12850. KLMA_20377 folding into c (KLMA_20377_folding_c)
   KLMA 20377 peptide → KLMA 20377 folding  (cytoplasm)

12851. KLMA_20377 Misfolding (KLMA_20377_misfold_c)
   KLMA 20377 folding → KLMA 20377 misfolding  (cytoplasm)

12852. KLMA_20377 Misfolding (KLMA_20377_degradation_misfolding_c)
   KLMA 20377 misfolding → KLMA 20377 subunit  (cytoplasm)

12853. r_KLMA_20377_subunit_degradation
   351 ATP + 351 H2O + KLMA 20377 subunit → 351 H+ + 351 ADP + 351 phosphate + 18 L-glycine + 13 L-serine + 15 L-glutamate + 10 L-glutamine + 22 L-aspartate + 19 L-alanine + 10 L-asparagine + 10 L-arginine + 20 L-threonine + 5 L-cysteine + 3 L-tryptophan + 5 L-methionine + 22 L-leucine + 18 L-valine + 17 L-isoleucine + 19 L-lysine + 13 L-proline + 8 L-histidine + 17 L-phenylalanine + 7 L-tyrosine  (cytoplasm)

12854. KLMA_20402 signal peptide recognition (KLMA_20402_co_translation_TC_sec_SRPC_complex)
   KLMA 20402 peptide → KLMA 20402 translocate 1  (cytoplasm)

12855. KLMA_20402 signal peptide recognition (KLMA_20402_co_translation_TC_sec_SRC_complex)
   KLMA 20402 translocate 1 → KLMA 20402 translocate 2  (cytoplasm)

12856. Biding of KLMA_20402-SRPC-SRC to the translocator SEC61C SRCPC and SRC dissociation (KLMA_20402_co_translation_TC_sec_SEC61C_complex)
   2 H2O + 2 GTP + KLMA 20402 translocate 2 → H+ + 2 phosphate + 2 GDP + KLMA 20402 translocate 3  (cytoplasm)

12857. Biding of KLMA_20402-SRPC-SRC to the translocator SEC61C alternative SRCPC and SRC dissociation (KLMA_20402_co_translation_TC_sec_SSH1C_complex)
   2 H2O + 2 GTP + KLMA 20402 translocate 2 → H+ + 2 phosphate + 2 GDP + KLMA 20402 translocate 3  (cytoplasm)

12858. KLMA_20405 signal peptide recognition (KLMA_20405_co_translation_TC_sec_SRPC_complex)
   KLMA 20405 peptide → KLMA 20405 translocate 1  (cytoplasm)

12859. KLMA_20405 signal peptide recognition (KLMA_20405_co_translation_TC_sec_SRC_complex)
   KLMA 20405 translocate 1 → KLMA 20405 translocate 2  (cytoplasm)

12860. Biding of KLMA_20405-SRPC-SRC to the translocator SEC61C SRCPC and SRC dissociation (KLMA_20405_co_translation_TC_sec_SEC61C_complex)
   2 H2O + 2 GTP + KLMA 20405 translocate 2 → H+ + 2 phosphate + 2 GDP + KLMA 20405 translocate 3  (cytoplasm)

12861. Biding of KLMA_20405-SRPC-SRC to the translocator SEC61C alternative SRCPC and SRC dissociation (KLMA_20405_co_translation_TC_sec_SSH1C_complex)
   2 H2O + 2 GTP + KLMA 20405 translocate 2 → H+ + 2 phosphate + 2 GDP + KLMA 20405 translocate 3  (cytoplasm)

12862. KLMA_20407 folding into c (KLMA_20407_folding_c)
   KLMA 20407 peptide → KLMA 20407 folding  (cytoplasm)

12863. KLMA_20407 Misfolding (KLMA_20407_misfold_c)
   KLMA 20407 folding → KLMA 20407 misfolding  (cytoplasm)

12864. KLMA_20407 Misfolding (KLMA_20407_degradation_misfolding_c)
   KLMA 20407 misfolding → KLMA 20407 subunit  (cytoplasm)

12865. r_KLMA_20407_subunit_degradation
   209 ATP + 209 H2O + KLMA 20407 subunit → 209 H+ + 209 ADP + 209 phosphate + 13 L-glycine + 12 L-serine + 14 L-glutamate + 6 L-glutamine + 6 L-aspartate + 5 L-alanine + 9 L-asparagine + L-arginine + 3 L-threonine + 4 L-cysteine + L-tryptophan + 2 L-methionine + 15 L-leucine + 15 L-valine + 5 L-isoleucine + 21 L-lysine + 9 L-proline + L-histidine + 13 L-phenylalanine + 7 L-tyrosine  (cytoplasm)

12866. KLMA_20413 folding into c (KLMA_20413_folding_c)
   KLMA 20413 peptide → KLMA 20413 folding  (cytoplasm)

12867. KLMA_20413 Misfolding (KLMA_20413_misfold_c)
   KLMA 20413 folding → KLMA 20413 misfolding  (cytoplasm)

12868. KLMA_20413 Misfolding (KLMA_20413_degradation_misfolding_c)
   KLMA 20413 misfolding → KLMA 20413 subunit  (cytoplasm)

12869. r_KLMA_20413_subunit_degradation
   717 ATP + 717 H2O + KLMA 20413 subunit → 717 H+ + 717 ADP + 717 phosphate + 52 L-glycine + 32 L-serine + 37 L-glutamate + 16 L-glutamine + 38 L-aspartate + 42 L-alanine + 23 L-asparagine + 20 L-arginine + 31 L-threonine + 9 L-cysteine + 5 L-tryptophan + 7 L-methionine + 48 L-leucine + 44 L-valine + 30 L-isoleucine + 42 L-lysine + 22 L-proline + 9 L-histidine + 24 L-phenylalanine + 22 L-tyrosine  (cytoplasm)

12870. KLMA_20414 folding into c (KLMA_20414_folding_c)
   KLMA 20414 peptide → KLMA 20414 folding  (cytoplasm)

12871. KLMA_20414 Misfolding (KLMA_20414_misfold_c)
   KLMA 20414 folding → KLMA 20414 misfolding  (cytoplasm)

12872. KLMA_20414 Misfolding (KLMA_20414_degradation_misfolding_c)
   KLMA 20414 misfolding → KLMA 20414 subunit  (cytoplasm)

12873. r_KLMA_20414_subunit_degradation
   473 ATP + 473 H2O + KLMA 20414 subunit → 473 H+ + 473 ADP + 473 phosphate + 31 L-glycine + 21 L-serine + 21 L-glutamate + 16 L-glutamine + 23 L-aspartate + 32 L-alanine + 15 L-asparagine + 15 L-arginine + 21 L-threonine + 7 L-cysteine + L-tryptophan + 9 L-methionine + 33 L-leucine + 27 L-valine + 23 L-isoleucine + 26 L-lysine + 18 L-proline + 9 L-histidine + 11 L-phenylalanine + 6 L-tyrosine  (cytoplasm)

12874. KLMA_20423 signal peptide recognition (KLMA_20423_co_translation_TC_sec_SRPC_complex)
   KLMA 20423 peptide → KLMA 20423 translocate 1  (cytoplasm)

12875. KLMA_20423 signal peptide recognition (KLMA_20423_co_translation_TC_sec_SRC_complex)
   KLMA 20423 translocate 1 → KLMA 20423 translocate 2  (cytoplasm)

12876. Biding of KLMA_20423-SRPC-SRC to the translocator SEC61C SRCPC and SRC dissociation (KLMA_20423_co_translation_TC_sec_SEC61C_complex)
   2 H2O + 2 GTP + KLMA 20423 translocate 2 → H+ + 2 phosphate + 2 GDP + KLMA 20423 translocate 3  (cytoplasm)

12877. Biding of KLMA_20423-SRPC-SRC to the translocator SEC61C alternative SRCPC and SRC dissociation (KLMA_20423_co_translation_TC_sec_SSH1C_complex)
   2 H2O + 2 GTP + KLMA 20423 translocate 2 → H+ + 2 phosphate + 2 GDP + KLMA 20423 translocate 3  (cytoplasm)

12878. KLMA_20424 signal peptide recognition (KLMA_20424_co_translation_TC_sec_SRPC_complex)
   KLMA 20424 peptide → KLMA 20424 translocate 1  (cytoplasm)

12879. KLMA_20424 signal peptide recognition (KLMA_20424_co_translation_TC_sec_SRC_complex)
   KLMA 20424 translocate 1 → KLMA 20424 translocate 2  (cytoplasm)

12880. Biding of KLMA_20424-SRPC-SRC to the translocator SEC61C SRCPC and SRC dissociation (KLMA_20424_co_translation_TC_sec_SEC61C_complex)
   2 H2O + 2 GTP + KLMA 20424 translocate 2 → H+ + 2 phosphate + 2 GDP + KLMA 20424 translocate 3  (cytoplasm)

12881. Biding of KLMA_20424-SRPC-SRC to the translocator SEC61C alternative SRCPC and SRC dissociation (KLMA_20424_co_translation_TC_sec_SSH1C_complex)
   2 H2O + 2 GTP + KLMA 20424 translocate 2 → H+ + 2 phosphate + 2 GDP + KLMA 20424 translocate 3  (cytoplasm)

12882. KLMA_20431 folding into c (KLMA_20431_folding_c)
   KLMA 20431 peptide → KLMA 20431 folding  (cytoplasm)

12883. KLMA_20431 Misfolding (KLMA_20431_misfold_c)
   KLMA 20431 folding → KLMA 20431 misfolding  (cytoplasm)

12884. KLMA_20431 Misfolding (KLMA_20431_degradation_misfolding_c)
   KLMA 20431 misfolding → KLMA 20431 subunit  (cytoplasm)

12885. r_KLMA_20431_subunit_degradation
   586 ATP + 586 H2O + KLMA 20431 subunit → 586 H+ + 586 ADP + 586 phosphate + 33 L-glycine + 35 L-serine + 31 L-glutamate + 14 L-glutamine + 25 L-aspartate + 21 L-alanine + 23 L-asparagine + 22 L-arginine + 34 L-threonine + 5 L-cysteine + 5 L-tryptophan + 7 L-methionine + 51 L-leucine + 16 L-valine + 31 L-isoleucine + 29 L-lysine + 21 L-proline + 9 L-histidine + 17 L-phenylalanine + 23 L-tyrosine  (cytoplasm)

12886. KLMA_20433_Post_translation_PSTA_sec_RAC_complex
   KLMA 20433 peptide → KLMA 20433 translocate 1  (cytoplasm)

12887. KLMA_20433_Post_translation_PSTA_sec_Ssa1_Ydj1_Snl1_complex
   ATP + H2O + KLMA 20433 translocate 1 → H+ + ADP + phosphate + KLMA 20433 translocate 2  (cytoplasm)

12888. KLMA_20433_Post_translation_PSTA_sec_SEC61SEC63C_complex
   KLMA 20433 translocate 2 → KLMA 20433 translocate 3  (cytoplasm)

12889. KLMA_20447 folding into c (KLMA_20447_folding_c)
   KLMA 20447 peptide → KLMA 20447 folding  (cytoplasm)

12890. KLMA_20447 Misfolding (KLMA_20447_misfold_c)
   KLMA 20447 folding → KLMA 20447 misfolding  (cytoplasm)

12891. KLMA_20447 Misfolding (KLMA_20447_degradation_misfolding_c)
   KLMA 20447 misfolding → KLMA 20447 subunit  (cytoplasm)

12892. r_KLMA_20447_subunit_degradation
   664 ATP + 664 H2O + KLMA 20447 subunit → 664 H+ + 664 ADP + 664 phosphate + 10 L-glycine + 37 L-serine + 47 L-glutamate + 18 L-glutamine + 41 L-aspartate + 19 L-alanine + 29 L-asparagine + 18 L-arginine + 24 L-threonine + 5 L-cysteine + 5 L-tryptophan + 10 L-methionine + 48 L-leucine + 27 L-valine + 49 L-isoleucine + 35 L-lysine + 23 L-proline + 12 L-histidine + 29 L-phenylalanine + 26 L-tyrosine  (cytoplasm)